2015_10_06_model (marichards/methanococcus): Protein Acetylation and Deacetylation in Bacteria
Organism: an organism or community that the file does not name
3 reactions and 1 gene.

- CoA + Propionyladenylate → AMP + Propionyl-CoA in the cytosol. Propinol adenylate:CoA ligase (AMP-forming) (EC 6.2.1.1, 6.2.1.17), encoded by mmp0148.
- CoA + ATP + Propionate ⇌ Phosphate + ADP + Propionyl-CoA in the cytosol. Propanoate:CoA ligase (ADP-forming) (EC 6.2.1.13), encoded by mmp0148.
- PPi + Propionyladenylate → H+ + ATP + Propionate in the cytosol. Propanoate:CoA ligase (AMP-forming) (EC 6.2.1.1, 6.2.1.17), encoded by mmp0148.